Cardiolipin Biosynthesis CL(i-12:0/a-15:0/25:0/25:0) (SMP0362525)

Organism: Homo sapiens
Category: Metabolite Pathway / Metabolic

Summary
Cardiolipin (CL) is an important component of the inner mitochondrial membrane where it constitutes about 20% of the total lipid composition. It is essential for the optimal function of numerous enzymes that are involved in mitochondrial energy metabolism (Wikipedia). Cardiolipin biosynthesis occurs mainly in the mitochondria, but there also exists an alternative synthesis route for CDP-diacylglycerol that takes place in the endoplasmic reticulum. This second route may supplement this pathway. All membrane-localized enzymes are coloured dark green in the image. First, dihydroxyacetone phosphate (or glycerone phosphate) from glycolysis is used by the cytosolic enzyme glycerol-3-phosphate dehydrogenase [NAD(+)] to synthesize sn-glycerol 3-phosphate. Second, the mitochondrial outer membrane enzyme glycerol-3-phosphate acyltransferase esterifies an acyl-group to the sn-1 position of sn-glycerol 3-phosphate to form 1-acyl-sn-glycerol 3-phosphate (lysophosphatidic acid or LPA). Third, the enzyme 1-acyl-sn-glycerol-3-phosphate acyltransferase converts LPA into phosphatidic acid (PA or 1,2-diacyl-sn-glycerol 3-phosphate) by esterifying an acyl-group to the sn-2 position of the glycerol backbone. PA is then transferred to the inner mitochondrial membrane to continue cardiolipin synthesis. Fourth, magnesium-dependent phosphatidate cytidylyltransferase catalyzes the conversion of PA into CDP-diacylglycerol. Fifth, CDP-diacylglycerol--glycerol-3-phosphate 3-phosphatidyltransferase synthesizes phosphatidylglycerophosphate (PGP). Sixth, phosphatidylglycerophosphatase and protein-tyrosine phosphatase dephosphorylates PGP to form phosphatidylglycerol (PG). Last, cardiolipin synthase catalyzes the synthesis of cardiolipin by transferring a phosphatidyl group from a second CDP-diacylglycerol to PG. It requires a divalent metal cation cofactor.

Reactions among these elements
1. Dihydroxyacetone phosphate + NADH => Glycerol 3-phosphate + NAD; catalysed by Glycerol-3-phosphate dehydrogenase [NAD(+)], cytoplasmic (GPD1)
2. Isododecanoyl-CoA + Glycerol 3-phosphate => Coenzyme A + LysoPA(i-12:0/0:0); catalysed by Glycerol-3-phosphate acyltransferase (GPAM)
3. LysoPA(i-12:0/0:0) + Anteisopentadecanoyl-CoA => PA(i-12:0/a-15:0) + Coenzyme A; catalysed by 1-Acyl-sn-glycerol-3-phosphate acyltransferase epsilon (AGPAT5)
4. Cytidine triphosphate + PA(i-12:0/a-15:0) => Pyrophosphate + CDP-DG(i-12:0/a-15:0); catalysed by Phosphatidate cytidylyltransferase 2 (CDS2)
5. CDP-DG(i-12:0/a-15:0) + Glycerol 3-phosphate => PGP(i-12:0/a-15:0) + Cytidine monophosphate; catalysed by CDP-diacylglycerol--glycerol-3-phosphate 3-phosphatidyltransferase, mitochondrial (PGS1)

Proteins
Glycerol-3-phosphate dehydrogenase [NAD(+)], cytoplasmic (GPD1, P21695); 1-Acyl-sn-glycerol-3-phosphate acyltransferase epsilon (AGPAT5, Q9NUQ2); Phosphatidate cytidylyltransferase 2 (CDS2, O95674); CDP-diacylglycerol--glycerol-3-phosphate 3-phosphatidyltransferase, mitochondrial (PGS1, Q32NB8); Phosphatidylglycerophosphatase and protein-tyrosine phosphatase 1 (PTPMT1, Q8WUK0); Cardiolipin synthase (CRLS1, Q9UJA2); Glycerol-3-phosphate acyltransferase

Genes in the diagram
GPAM

Metabolites
Anteisopentadecanoyl-CoA; CDP-DG(25:0/25:0); CDP-DG(i-12:0/a-15:0); Coenzyme A; Cytidine monophosphate; Cytidine triphosphate; Dihydroxyacetone phosphate; Glycerol 3-phosphate; Hydrogen Ion; Isododecanoyl-CoA; LysoPA(i-12:0/0:0); NAD; NADH; PA(i-12:0/a-15:0); PG(16:0/16:0); PGP(i-12:0/a-15:0); Phosphate; Pyrophosphate; Water

References
PMID 16678169, PMID 21173190, PMID 22409430, PMID 16460752, PMID 24549054, PMID 7772607, PMID 14702039, PMID 17974005